Nucleotides in an organism or community that the file does not name
Subsystem of GCF_964239495.1 (pascalaldo/bigg_models_data), a genome-scale metabolic model of an organism or community that the file does not name. It holds 3 reactions and 2 genes.
The model file names no subsystems; reactions are grouped by the subsystem or pathway that their identifiers have in BiGG, VMH, KEGG or MetaCyc, so a group may be only a fragment of its pathway.

reaction | equation | compartment | EC | gene rule | PMID
ADKd: Adenylate kinase (d form) | DAMP + DATP ⇌ 2 DADP | cytosol | - | CLOINNGCF_964239495_11980 | -
ADPGLC: ADPglucose diphosphatase | ADPglucose + H2O → AMP + D-Glucose 1-phosphate + 2 H+ | cytosol | 3.6.1.13, 3.6.1.21, 3.6.1.9 | - | -
NDPK10: Nucleoside-diphosphate kinase (ATP dIDP) | ATP + DIDP; 2'-deoxyinosine-5'-diphosphate(3-) ⇌ ADP + DITP(4-) | cytosol | 2.7.4.6 | CLOINNGCF_964239495_16490 | -